Folate biosynthesis in Chlamydia trachomatis G/SotonG1
Subsystem of Path2Models BMID000000142274, a genome-scale metabolic model of Chlamydia trachomatis G/SotonG1. It holds 13 reactions and 6 genes.
The model assigns no subsystems; reactions are grouped by the KEGG pathway of their KEGG reaction, so a group may be only a fragment of its pathway. Arrows are two-way because the pipeline did not curate directions.

- H(+) + NADH(2-) + folate <-> dihydrofolate(2-) + NAD(+) in the intracellular. dihydrofolate:NAD+ oxidoreductase (EC 1.5.1.3), encoded by SOTONG1_00648. KEGG R02235.
- H(+) + NADH(2-) + dihydrofolate(2-) <-> (6S)-5,6,7,8-tetrahydrofolate + NAD(+) in the intracellular. 5,6,7,8-tetrahydrofolate:NAD+ oxidoreductase (EC 1.5.1.3), encoded by SOTONG1_00648. KEGG R00936.
- 2 H(+) + 2 NADH(2-) + folate <-> (6S)-5,6,7,8-tetrahydrofolate + 2 NAD(+) in the intracellular. 5,6,7,8-tetrahydrofolate:NAD+ oxidoreductase (EC 1.5.1.3), encoded by SOTONG1_00648. KEGG R00937.
- H(+) + dihydrofolate(2-) + NADPH <-> NADP(+) + (6S)-5,6,7,8-tetrahydrofolate in the intracellular. 5,6,7,8-tetrahydrofolate:NADP+ oxidoreductase (EC 1.5.1.3), encoded by SOTONG1_00648 or MetaCyc_GJU4_645_MONOMER. KEGG R00939.
- H(+) + NADPH + folate <-> dihydrofolate(2-) + NADP(+) in the intracellular. dihydrofolate:NADP+ oxidoreductase (EC 1.5.1.3), encoded by SOTONG1_00648. KEGG R02236.
- H(+) + dihydrofolate(2-) + ADP + phosphate <-> ATP + L-glutamate + 7,8-dihydropteroate in the intracellular. 7,8-dihydropteroate:L-glutamate ligase (ADP-forming) (EC 6.3.2.12, 6.3.2.17), no gene assigned. KEGG R02237.
- 2-Amino-4-hydroxy-6-hydroxymethyl-7,8-dihydropteridine diphosphate + 4-aminobenzoate <-> diphosphate(3-) + 7,8-dihydropteroate in the intracellular. 2-amino-4-hydroxy-6-hydroxymethyl-7,8-dihydropteridine-diphosphate:4-aminobenzoate 2-amino-4-hydroxydihydropteridine-6-methenyltransferase (EC 2.5.1.15), encoded by SOTONG1_00649. KEGG R03067.
- H2O + 7,8-dihydropteroate <-> 4-aminobenzoate + 2-amino-6-(hydroxymethyl)-7,8-dihydropteridin-4-ol in the intracellular. 2-amino-4-hydroxy-6-hydroxymethyl-7,8-dihydropteridine:4-aminobenzoate 2-amino-4-hydroxydihydropteridine-6-methenyltransferase (EC 2.5.1.15), encoded by SOTONG1_00649. KEGG R03066.
- H(+) + 2-Amino-4-hydroxy-6-hydroxymethyl-7,8-dihydropteridine diphosphate + AMP <-> ATP + 2-amino-6-(hydroxymethyl)-7,8-dihydropteridin-4-ol in the intracellular. ATP:2-amino-4-hydroxy-6-hydroxymethyl-7,8-dihydropteridine 6'-pyrophosphotransferase (EC 2.7.6.3), encoded by SOTONG1_00649 or MetaCyc_GJU4_646_MONOMER. KEGG R03503.
- 7,8-dihydroneopterin <-> glycolaldehyde + 2-amino-6-(hydroxymethyl)-7,8-dihydropteridin-4-ol in the intracellular. 2-amino-4-hydroxy-6-(D-erythro-1,2,3-trihydroxypropyl)-7,8-dihydropteridine glycolaldehyde-lyase (EC 4.1.2.25), encoded by SOTONG1_00650 or MetaCyc_GJU4_647_MONOMER. KEGG R03504.
- H2O + 7,8-dihydroneopterin 3'-triphosphate(4-) <-> H(+) + diphosphate(3-) + 7,8-dihydroneopterin 3'-phosphate(2-) in the intracellular. R04638 (EC 3.6.1.-, 3.6.1.n4), no gene assigned. KEGG R04638.
- phosphate + 7,8-dihydroneopterin <-> 7,8-dihydroneopterin 3'-phosphate(2-) + H2O in the intracellular. R04621 (EC 3.6.1.-), no gene assigned. KEGG R04621.
- 2 H(+) + 2 NADPH + folate <-> 2 NADP(+) + (6S)-5,6,7,8-tetrahydrofolate in the intracellular. 5,6,7,8-tetrahydrofolate:NADP+ oxidoreductase (EC 1.5.1.3), encoded by SOTONG1_00648. KEGG R00940.